Glycerophospholipid metabolism in an organism or community that the file does not name
Subsystem of NT5026 (franciscozorrilla/melanie_screen_GEMs), a genome-scale metabolic model of an organism or community that the file does not name. It holds 138 reactions and 20 genes.
The model file names no subsystems; reactions are grouped by the subsystem or pathway that their identifiers have in BiGG, VMH, KEGG or MetaCyc, so a group may be only a fragment of its pathway.

1. Acyl-(acyl carrier protein):phosphate acyltransferase (C12:0)
   Dodecanoyl-ACP (n-C12:0ACP) + H+ + Phosphate -> Acyl carrier protein + Dodecanoly-phosphate (n-C12:0)  (cytosol)
   Genes: NZ_CP022464_2_63

2. Acyl-phosphate:glycerol-3-phosphate acyltransferase (C12:0)
   Dodecanoly-phosphate (n-C12:0) + Glycerol 3-phosphate -> 1-dodecanoyl-sn-glycerol 3-phosphate + H+ + Phosphate  (cytosol)
   Genes: NZ_CP022464_2_2717

3. 1-tetradecanoyl-sn-glycerol 3-phosphate O-acyltransferase (n-C12:0), EC 2.3.1.51
   1-dodecanoyl-sn-glycerol 3-phosphate + Dodecanoyl-ACP (n-C12:0ACP) -> Acyl carrier protein + 1,2-didodecanoyl-sn-glycerol 3-phosphate  (cytosol)
   Genes: NZ_CP022464_2_10 or NZ_CP022464_2_5546

4. CDP-diacylglycerol synthetase (n-C12:0), EC 2.7.7.41
   CTP + H+ + 1,2-didodecanoyl-sn-glycerol 3-phosphate -> CDP-1,2-didodecanoylglycerol + Diphosphate  (cytosol)
   Genes: NZ_CP022464_2_2135 or NZ_CP022464_2_3147

5. Phosphatidylglycerol synthase (n-C12:0), EC 2.7.8.5
   CDP-1,2-didodecanoylglycerol + Glycerol 3-phosphate -> CMP + H+ + Phosphatidylglycerophosphate (didodecanoyl, n-C12:0)  (cytosol)
   Genes: NZ_CP022464_2_2734 or NZ_CP022464_2_769

6. Phosphatidylglycerol phosphate phosphatase (n-C14:0), EC 3.1.3.27
   H2O + Phosphatidylglycerophosphate (didodecanoyl, n-C12:0) -> Phosphatidylglycerol (didodecanoyl, n-C12:0) + Phosphate  (cytosol)
   Genes: NZ_CP022464_2_5170

7. Phosphatidylserine syntase (n-C12:0), EC 2.7.8.8
   CDP-1,2-didodecanoylglycerol + L-Serine -> CMP + H+ + Phosphatidylserine (didodecanoyl, n-C12:0)  (cytosol)

8. Phosphatidylserine decarboxylase (n-C12:0), EC 4.1.1.65
   H+ + Phosphatidylserine (didodecanoyl, n-C12:0) -> CO2 + Phosphatidylethanolamine (didodecanoyl, n-C12:0)  (cytosol)
   Genes: NZ_CP022464_2_1203

9. Phosphatidate phosphatase (n-C12:0)
   H2O + 1,2-didodecanoyl-sn-glycerol 3-phosphate -> 1,2-Diacyl-sn-glycerol (didodecanoyl, n-C12:0) + Phosphate  (cytosol)
   Genes: NZ_CP022464_2_5170

10. Diacylglycerol kinase (n-C12:0)
   1,2-Diacyl-sn-glycerol (didodecanoyl, n-C12:0) + ATP -> ADP + H+ + 1,2-didodecanoyl-sn-glycerol 3-phosphate  (cytosol)
   Genes: NZ_CP022464_2_1372

11. Acylphosphatase (C12:0)
   Dodecanoly-phosphate (n-C12:0) + H2O -> Dodecanoate (n-C12:0) + 2 H+ + Phosphate  (cytosol)
   Genes: NZ_CP022464_2_2250

12. Acyl-(acyl carrier protein):phosphate acyltransferase (C14:0)
   H+ + Myristoyl-ACP (n-C14:0ACP) + Phosphate -> Acyl carrier protein + Tetradecanoyl-phosphate (n-C14:0)  (cytosol)
   Genes: NZ_CP022464_2_63

13. Acyl-phosphate:glycerol-3-phosphate acyltransferase (C14:0)
   Glycerol 3-phosphate + Tetradecanoyl-phosphate (n-C14:0) -> 1-tetradecanoyl-sn-glycerol 3-phosphate + H+ + Phosphate  (cytosol)
   Genes: NZ_CP022464_2_2717

14. 1-tetradecanoyl-sn-glycerol 3-phosphate O-acyltransferase (n-C14:0), EC 2.3.1.51
   1-tetradecanoyl-sn-glycerol 3-phosphate + Myristoyl-ACP (n-C14:0ACP) -> Acyl carrier protein + 1,2-ditetradecanoyl-sn-glycerol 3-phosphate  (cytosol)
   Genes: NZ_CP022464_2_10 or NZ_CP022464_2_5546

15. CDP-diacylglycerol synthetase (n-C14:0), EC 2.7.7.41
   CTP + H+ + 1,2-ditetradecanoyl-sn-glycerol 3-phosphate -> CDP-1,2-ditetradecanoylglycerol + Diphosphate  (cytosol)
   Genes: NZ_CP022464_2_2135 or NZ_CP022464_2_3147

16. Phosphatidylglycerol synthase (n-C14:0)
   CDP-1,2-ditetradecanoylglycerol + Glycerol 3-phosphate -> CMP + H+ + Phosphatidylglycerophosphate (ditetradecanoyl, n-C14:0)  (cytosol)
   Genes: NZ_CP022464_2_2734 or NZ_CP022464_2_769

17. Phosphatidylglycerol phosphate phosphatase (n-C14:0)
   H2O + Phosphatidylglycerophosphate (ditetradecanoyl, n-C14:0) -> Phosphatidylglycerol (ditetradecanoyl, n-C14:0) + Phosphate  (cytosol)
   Genes: NZ_CP022464_2_5170

18. Phosphatidylserine syntase (n-C14:0)
   CDP-1,2-ditetradecanoylglycerol + L-Serine -> CMP + H+ + Phosphatidylserine (ditetradecanoyl, n-C14:0)  (cytosol)

19. Phosphatidylserine decarboxylase (n-C14:0)
   H+ + Phosphatidylserine (ditetradecanoyl, n-C14:0) -> CO2 + Phosphatidylethanolamine (ditetradecanoyl, n-C14:0)  (cytosol)
   Genes: NZ_CP022464_2_1203

20. Phosphatidate phosphatase (n-C14:0)
   H2O + 1,2-ditetradecanoyl-sn-glycerol 3-phosphate -> 1,2-Diacyl-sn-glycerol (ditetradecanoyl, n-C14:0) + Phosphate  (cytosol)
   Genes: NZ_CP022464_2_5170

21. Diacylglycerol kinase (n-C14:0)
   1,2-Diacyl-sn-glycerol (ditetradecanoyl, n-C14:0) + ATP -> ADP + H+ + 1,2-ditetradecanoyl-sn-glycerol 3-phosphate  (cytosol)
   Genes: NZ_CP022464_2_1372

22. Acylphosphatase (C14:0)
   H2O + Tetradecanoyl-phosphate (n-C14:0) -> 2 H+ + Phosphate + Tetradecanoate (n-C14:0)  (cytosol)
   Genes: NZ_CP022464_2_2250

23. Acyl-(acyl carrier protein):phosphate acyltransferase (C14:1)
   H+ + Phosphate + Cis-tetradec-7-enoyl-[acyl-carrier protein] (n-C14:1) -> Acyl carrier protein + Tetradecanoyl-phosphate (n-C14:1)  (cytosol)
   Genes: NZ_CP022464_2_63

24. Acyl-phosphate:glycerol-3-phosphate acyltransferase (C14:1)
   Glycerol 3-phosphate + Tetradecanoyl-phosphate (n-C14:1) -> 1-tetradec-7-enoyl-sn-glycerol 3-phosphate + H+ + Phosphate  (cytosol)
   Genes: NZ_CP022464_2_2717

25. 1-tetradec-7-enoyl-sn-glycerol 3-phosphate O-acyltransferase (n-C14:1), EC 2.3.1.51
   1-tetradec-7-enoyl-sn-glycerol 3-phosphate + Cis-tetradec-7-enoyl-[acyl-carrier protein] (n-C14:1) -> Acyl carrier protein + 1,2-ditetradec-7-enoyl-sn-glycerol 3-phosphate  (cytosol)
   Genes: NZ_CP022464_2_10

26. CDP-diacylglycerol synthetase (n-C14:1), EC 2.7.7.41
   CTP + H+ + 1,2-ditetradec-7-enoyl-sn-glycerol 3-phosphate -> CDP-1,2-ditetradec-7-enoylglycerol + Diphosphate  (cytosol)
   Genes: NZ_CP022464_2_3147

27. Phosphatidylglycerol synthase (n-C14:1)
   CDP-1,2-ditetradec-7-enoylglycerol + Glycerol 3-phosphate -> CMP + H+ + Phosphatidylglycerophosphate (ditetradec-7-enoyl, n-C14:1)  (cytosol)
   Genes: NZ_CP022464_2_769

28. Phosphatidylglycerol phosphate phosphatase (n-C14:1)
   H2O + Phosphatidylglycerophosphate (ditetradec-7-enoyl, n-C14:1) -> Phosphatidylglycerol (ditetradec-7-enoyl, n-C14:1) + Phosphate  (cytosol)
   Genes: NZ_CP022464_2_5170

29. Phosphatidate phosphatase (n-C14:1)
   H2O + 1,2-ditetradec-7-enoyl-sn-glycerol 3-phosphate -> 1,2-Diacyl-sn-glycerol (ditetradec-7-enoyl, n-C14:1) + Phosphate  (cytosol)
   Genes: NZ_CP022464_2_5170

30. Diacylglycerol kinase (n-C14:1)
   1,2-Diacyl-sn-glycerol (ditetradec-7-enoyl, n-C14:1) + ATP -> ADP + H+ + 1,2-ditetradec-7-enoyl-sn-glycerol 3-phosphate  (cytosol)
   Genes: NZ_CP022464_2_1372

31. Acylphosphatase (C14:1)
   H2O + Tetradecanoyl-phosphate (n-C14:1) -> 2 H+ + Phosphate + Tetradecenoate (n-C14:1)  (cytosol)
   Genes: NZ_CP022464_2_2250

32. 2-acyl-glycerophospho-ethanolamine acyltransferase (n-C14:1)
   2-Acyl-sn-glycero-3-phosphoethanolamine (n-C14:1) + ATP + Tetradecenoate (n-C14:1) -> AMP + Phosphatidylethanolamine (ditetradec-7-enoyl, n-C14:1) + Diphosphate  (cytosol)
   Genes: NZ_CP022464_2_3894

33. Acyl-(acyl carrier protein):phosphate acyltransferase (C16:0)
   H+ + Palmitoyl-ACP (n-C16:0ACP) + Phosphate -> Acyl carrier protein + Hexadecanoyl-phosphate (n-C16:0)  (cytosol)
   Genes: NZ_CP022464_2_63

34. Acyl-phosphate:glycerol-3-phosphate acyltransferase (C16:0)
   Glycerol 3-phosphate + Hexadecanoyl-phosphate (n-C16:0) -> 1-hexadecanoyl-sn-glycerol 3-phosphate + H+ + Phosphate  (cytosol)
   Genes: NZ_CP022464_2_2717

35. 1-hexadecanoyl-sn-glycerol 3-phosphate O-acyltransferase (n-C16:0), EC 2.3.1.51
   1-hexadecanoyl-sn-glycerol 3-phosphate + Palmitoyl-ACP (n-C16:0ACP) -> Acyl carrier protein + 1,2-dihexadecanoyl-sn-glycerol 3-phosphate  (cytosol)
   Genes: NZ_CP022464_2_10 or NZ_CP022464_2_5546

36. CDP-diacylglycerol synthetase (n-C16:0), EC 2.7.7.41
   CTP + H+ + 1,2-dihexadecanoyl-sn-glycerol 3-phosphate -> CDP-1,2-dihexadecanoylglycerol + Diphosphate  (cytosol)
   Genes: NZ_CP022464_2_2135 or NZ_CP022464_2_3147

37. Phosphatidylglycerol synthase (n-C16:0), EC 2.7.8.5
   CDP-1,2-dihexadecanoylglycerol + Glycerol 3-phosphate -> CMP + H+ + Phosphatidylglycerophosphate (dihexadecanoyl, n-C16:0)  (cytosol)
   Genes: NZ_CP022464_2_2734 or NZ_CP022464_2_769

38. Phosphatidylglycerol phosphate phosphatase (n-C16:0), EC 3.1.3.27
   H2O + Phosphatidylglycerophosphate (dihexadecanoyl, n-C16:0) -> Phosphatidylglycerol (dihexadecanoyl, n-C16:0) + Phosphate  (cytosol)
   Genes: NZ_CP022464_2_5170

39. Phosphatidate phosphatase (n-C16:0), EC 3.1.3.4
   H2O + 1,2-dihexadecanoyl-sn-glycerol 3-phosphate -> 1,2-Diacyl-sn-glycerol (dihexadecanoyl, n-C16:0) + Phosphate  (cytosol)
   Genes: NZ_CP022464_2_5170

40. Diacylglycerol kinase (n-C16:0), EC 2.7.1.107
   1,2-Diacyl-sn-glycerol (dihexadecanoyl, n-C16:0) + ATP -> ADP + H+ + 1,2-dihexadecanoyl-sn-glycerol 3-phosphate  (cytosol)
   Genes: NZ_CP022464_2_1372

41. Acylphosphatase (C16:0)
   H2O + Hexadecanoyl-phosphate (n-C16:0) -> 2 H+ + Hexadecanoate (n-C16:0) + Phosphate  (cytosol)
   Genes: NZ_CP022464_2_2250

42. 2-acyl-glycerophospho-ethanolamine acyltransferase (n-C16:0), EC 2.3.1.40
   2-Acyl-sn-glycero-3-phosphoethanolamine (n-C16:0) + ATP + Hexadecanoate (n-C16:0) -> AMP + Phosphatidylethanolamine (dihexadecanoyl, n-C16:0) + Diphosphate  (cytosol)
   Genes: NZ_CP022464_2_3894

43. Acyl-(acyl carrier protein):phosphate acyltransferase (C16:1)
   H+ + Cis-hexadec-9-enoyl-[acyl-carrier protein] (n-C16:1) + Phosphate -> Acyl carrier protein + Hexadecanoyl-phosphate (n-C16:1)  (cytosol)
   Genes: NZ_CP022464_2_63

44. Acyl-phosphate:glycerol-3-phosphate acyltransferase (C16:1)
   Glycerol 3-phosphate + Hexadecanoyl-phosphate (n-C16:1) -> 1-hexadec-9-enoyl-sn-glycerol 3-phosphate + H+ + Phosphate  (cytosol)
   Genes: NZ_CP022464_2_2717

45. 1-hexadec-7-enoyl-sn-glycerol 3-phosphate O-acyltransferase (n-C16:1), EC 2.3.1.51
   1-hexadec-9-enoyl-sn-glycerol 3-phosphate + Cis-hexadec-9-enoyl-[acyl-carrier protein] (n-C16:1) -> Acyl carrier protein + 1,2-dihexadec-9-enoyl-sn-glycerol 3-phosphate  (cytosol)
   Genes: NZ_CP022464_2_10 or NZ_CP022464_2_5546

46. CDP-diacylglycerol synthetase (n-C16:1), EC 2.7.7.41
   CTP + H+ + 1,2-dihexadec-9-enoyl-sn-glycerol 3-phosphate -> CDP-1,2-dihexadec-9-enoylglycerol + Diphosphate  (cytosol)
   Genes: NZ_CP022464_2_2135 or NZ_CP022464_2_3147

47. Phosphatidylglycerol synthase (n-C16:1), EC 2.7.8.5
   CDP-1,2-dihexadec-9-enoylglycerol + Glycerol 3-phosphate -> CMP + H+ + Phosphatidylglycerophosphate (dihexadec-9-enoyl, n-C16:1)  (cytosol)
   Genes: NZ_CP022464_2_2734 or NZ_CP022464_2_769

48. Phosphatidylglycerol phosphate phosphatase (n-C16:1), EC 3.1.3.27
   H2O + Phosphatidylglycerophosphate (dihexadec-9-enoyl, n-C16:1) -> Phosphatidylglycerol (dihexadec-9-enoyl, n-C16:1) + Phosphate  (cytosol)
   Genes: NZ_CP022464_2_5170

49. Phosphatidylserine syntase (n-C16:1), EC 2.7.8.8
   CDP-1,2-dihexadec-9-enoylglycerol + L-Serine -> CMP + H+ + Phosphatidylserine (dihexadec-9-enoyl, n-C16:1)  (cytosol)

50. Phosphatidylserine decarboxylase (n-C16:1), EC 4.1.1.65
   H+ + Phosphatidylserine (dihexadec-9-enoyl, n-C16:1) -> CO2 + Phosphatidylethanolamine (dihexadec-9enoyl, n-C16:1)  (cytosol)
   Genes: NZ_CP022464_2_1203

51. Phosphatidate phosphatase (n-C16:1)
   H2O + 1,2-dihexadec-9-enoyl-sn-glycerol 3-phosphate -> 1,2-Diacyl-sn-glycerol (dihexadec-9-enoyl, n-C16:1) + Phosphate  (cytosol)
   Genes: NZ_CP022464_2_5170

52. Diacylglycerol kinase (n-C16:1)
   1,2-Diacyl-sn-glycerol (dihexadec-9-enoyl, n-C16:1) + ATP -> ADP + H+ + 1,2-dihexadec-9-enoyl-sn-glycerol 3-phosphate  (cytosol)
   Genes: NZ_CP022464_2_1372

53. Acylphosphatase (C16:1)
   H2O + Hexadecanoyl-phosphate (n-C16:1) -> 2 H+ + Hexadecenoate (n-C16:1) + Phosphate  (cytosol)
   Genes: NZ_CP022464_2_2250

54. Acyl-(acyl carrier protein):phosphate acyltransferase (C18:0)
   H+ + Octadecanoyl-ACP (n-C18:0ACP) + Phosphate -> Acyl carrier protein + Octadecanoyl-phosphate (n-C18:0)  (cytosol)
   Genes: NZ_CP022464_2_63

55. Acyl-phosphate:glycerol-3-phosphate acyltransferase (C18:0)
   Glycerol 3-phosphate + Octadecanoyl-phosphate (n-C18:0) -> 1-octadecanoyl-sn-glycerol 3-phosphate + H+ + Phosphate  (cytosol)
   Genes: NZ_CP022464_2_2717

56. 1-octadecanoyl-sn-glycerol 3-phosphate O-acyltransferase (n-C18:0), EC 2.3.1.51
   1-octadecanoyl-sn-glycerol 3-phosphate + Octadecanoyl-ACP (n-C18:0ACP) -> Acyl carrier protein + 1,2-dioctadecanoyl-sn-glycerol 3-phosphate  (cytosol)
   Genes: NZ_CP022464_2_10 or NZ_CP022464_2_5546

57. CDP-diacylglycerol synthetase (n-C18:0), EC 2.7.7.41
   CTP + H+ + 1,2-dioctadecanoyl-sn-glycerol 3-phosphate -> CDP-1,2-dioctadecanoylglycerol + Diphosphate  (cytosol)
   Genes: NZ_CP022464_2_2135 or NZ_CP022464_2_3147

58. Phosphatidylglycerol synthase (n-C18:0), EC 2.7.8.5
   CDP-1,2-dioctadecanoylglycerol + Glycerol 3-phosphate -> CMP + H+ + Phosphatidylglycerophosphate (dioctadecanoyl, n-C18:0)  (cytosol)
   Genes: NZ_CP022464_2_2734 or NZ_CP022464_2_769

59. Phosphatidylglycerol phosphate phosphatase (n-C18:0), EC 3.1.3.27
   H2O + Phosphatidylglycerophosphate (dioctadecanoyl, n-C18:0) -> Phosphatidylglycerol (dioctadecanoyl, n-C18:0) + Phosphate  (cytosol)
   Genes: NZ_CP022464_2_5170

60. Phosphatidate phosphatase (n-C18:0)
   H2O + 1,2-dioctadecanoyl-sn-glycerol 3-phosphate -> 1,2-Diacyl-sn-glycerol (dioctadecanoyl, n-C18:0) + Phosphate  (cytosol)
   Genes: NZ_CP022464_2_5170

61. Diacylglycerol kinase (n-C18:0)
   1,2-Diacyl-sn-glycerol (dioctadecanoyl, n-C18:0) + ATP -> ADP + H+ + 1,2-dioctadecanoyl-sn-glycerol 3-phosphate  (cytosol)
   Genes: NZ_CP022464_2_1372

62. Acylphosphatase (C18:0)
   H2O + Octadecanoyl-phosphate (n-C18:0) -> 2 H+ + Octadecanoate (n-C18:0) + Phosphate  (cytosol)
   Genes: NZ_CP022464_2_2250

63. 2-acyl-glycerophospho-ethanolamine acyltransferase (n-C18:0), EC 2.3.1.40
   2-Acyl-sn-glycero-3-phosphoethanolamine (n-C18:0) + ATP + Octadecanoate (n-C18:0) -> AMP + Phosphatidylethanolamine (dioctadecanoyl, n-C18:0) + Diphosphate  (cytosol)
   Genes: NZ_CP022464_2_3894

64. Acyl-(acyl carrier protein):phosphate acyltransferase (C18:1)
   H+ + Cis-octadec-11-enoyl-[acyl-carrier protein] (n-C18:1) + Phosphate -> Acyl carrier protein + Octadecanoyl-phosphate (n-C18:1)  (cytosol)
   Genes: NZ_CP022464_2_63

65. Acyl-phosphate:glycerol-3-phosphate acyltransferase (C18:1)
   Glycerol 3-phosphate + Octadecanoyl-phosphate (n-C18:1) -> 1-octadec-11-enoyl-sn-glycerol 3-phosphate + H+ + Phosphate  (cytosol)
   Genes: NZ_CP022464_2_2717

66. 1-octadec-7-enoyl-sn-glycerol 3-phosphate O-acyltransferase (n-C18:1), EC 2.3.1.51
   1-octadec-11-enoyl-sn-glycerol 3-phosphate + Cis-octadec-11-enoyl-[acyl-carrier protein] (n-C18:1) -> Acyl carrier protein + 1,2-dioctadec-11-enoyl-sn-glycerol 3-phosphate  (cytosol)
   Genes: NZ_CP022464_2_10 or NZ_CP022464_2_5546

67. CDP-diacylglycerol synthetase (n-C18:1), EC 2.7.7.41
   CTP + H+ + 1,2-dioctadec-11-enoyl-sn-glycerol 3-phosphate -> CDP-1,2-dioctadec-11-enoylglycerol + Diphosphate  (cytosol)
   Genes: NZ_CP022464_2_2135 or NZ_CP022464_2_3147

68. Phosphatidylglycerol synthase (n-C18:1), EC 2.7.8.5
   CDP-1,2-dioctadec-11-enoylglycerol + Glycerol 3-phosphate -> CMP + H+ + Phosphatidylglycerophosphate (dioctadec-11-enoyl, n-C18:1)  (cytosol)
   Genes: NZ_CP022464_2_2734 or NZ_CP022464_2_769

69. Phosphatidylglycerol phosphate phosphatase (n-C18:1), EC 3.1.3.27
   H2O + Phosphatidylglycerophosphate (dioctadec-11-enoyl, n-C18:1) -> Phosphatidylglycerol (dioctadec-11-enoyl, n-C18:1) + Phosphate  (cytosol)
   Genes: NZ_CP022464_2_5170

70. Phosphatidate phosphatase (n-C18:1)
   H2O + 1,2-dioctadec-11-enoyl-sn-glycerol 3-phosphate -> 1,2-Diacyl-sn-glycerol (dioctadec-11-enoyl, n-C18:1) + Phosphate  (cytosol)
   Genes: NZ_CP022464_2_5170

71. Diacylglycerol kinase (n-C18:1)
   1,2-Diacyl-sn-glycerol (dioctadec-11-enoyl, n-C18:1) + ATP -> ADP + H+ + 1,2-dioctadec-11-enoyl-sn-glycerol 3-phosphate  (cytosol)
   Genes: NZ_CP022464_2_1372

72. Acylphosphatase (C18:1)
   H2O + Octadecanoyl-phosphate (n-C18:1) -> 2 H+ + Octadecenoate (n-C18:1) + Phosphate  (cytosol)
   Genes: NZ_CP022464_2_2250

73. 2-acyl-glycerophospho-ethanolamine acyltransferase (n-C18:1)
   2-Acyl-sn-glycero-3-phosphoethanolamine (n-C18:1) + ATP + Octadecenoate (n-C18:1) -> AMP + Phosphatidylethanolamine (dioctadec-11-enoyl, n-C18:1) + Diphosphate  (cytosol)
   Genes: NZ_CP022464_2_3894

74. Aldose reductase (acetol)
   Acetol + H+ + NADH -> (R)-Propane-1,2-diol + NAD+  (cytosol)
   Genes: NZ_CP022464_2_356

75. Glycerophosphodiester phosphodiesterase (Glycerophosphocholine), EC 3.1.4.46
   Sn-Glycero-3-phosphocholine + H2O -> Choline + Glycerol 3-phosphate + H+  (cytosol)
   Genes: NZ_CP022464_2_429 or NZ_CP022464_2_5137

76. Glycerol-3-phosphate acyltransferase (C12:0), EC 2.3.1.15
   Dodecanoyl-ACP (n-C12:0ACP) + Glycerol 3-phosphate -> 1-dodecanoyl-sn-glycerol 3-phosphate + Acyl carrier protein  (cytosol)
   Genes: NZ_CP022464_2_3032 or NZ_CP022464_2_63

77. Glycerol-3-phosphate acyltransferase (C14:0), EC 2.3.1.15
   Glycerol 3-phosphate + Myristoyl-ACP (n-C14:0ACP) -> 1-tetradecanoyl-sn-glycerol 3-phosphate + Acyl carrier protein  (cytosol)
   Genes: NZ_CP022464_2_3032 or NZ_CP022464_2_63

78. Glycerol-3-phosphate acyltransferase (C14:1), EC 2.3.1.15
   Glycerol 3-phosphate + Cis-tetradec-7-enoyl-[acyl-carrier protein] (n-C14:1) -> 1-tetradec-7-enoyl-sn-glycerol 3-phosphate + Acyl carrier protein  (cytosol)
   Genes: NZ_CP022464_2_63

79. Glycerol-3-phosphate acyltransferase (C16:0), EC 2.3.1.15
   Glycerol 3-phosphate + Palmitoyl-ACP (n-C16:0ACP) -> 1-hexadecanoyl-sn-glycerol 3-phosphate + Acyl carrier protein  (cytosol)
   Genes: NZ_CP022464_2_2717 or NZ_CP022464_2_3032 or NZ_CP022464_2_63

80. Glycerol-3-phosphate acyltransferase (C16:1), EC 2.3.1.15
   Glycerol 3-phosphate + Cis-hexadec-9-enoyl-[acyl-carrier protein] (n-C16:1) -> 1-hexadec-9-enoyl-sn-glycerol 3-phosphate + Acyl carrier protein  (cytosol)
   Genes: NZ_CP022464_2_2717 or NZ_CP022464_2_3032 or NZ_CP022464_2_63

81. Glycerol-3-phosphate acyltransferase (C18:0), EC 2.3.1.15
   Glycerol 3-phosphate + Octadecanoyl-ACP (n-C18:0ACP) -> 1-octadecanoyl-sn-glycerol 3-phosphate + Acyl carrier protein  (cytosol)
   Genes: NZ_CP022464_2_2717 or NZ_CP022464_2_3032 or NZ_CP022464_2_63

82. Glycerol-3-phosphate acyltransferase (C18:1), EC 2.3.1.15
   Glycerol 3-phosphate + Cis-octadec-11-enoyl-[acyl-carrier protein] (n-C18:1) -> 1-octadec-11-enoyl-sn-glycerol 3-phosphate + Acyl carrier protein  (cytosol)
   Genes: NZ_CP022464_2_2717 or NZ_CP022464_2_3032 or NZ_CP022464_2_63

83. Glycerol-3-phosphate dehydrogenase (NAD), EC 1.1.1.94
   Glycerol 3-phosphate + NAD+ <-> Dihydroxyacetone phosphate + H+ + NADH  (cytosol)
   Genes: NZ_CP022464_2_2055 or NZ_CP022464_2_2718

84. Glycerophosphodiester phosphodiesterase (Glycerophosphocholine), EC 3.1.4.46
   Sn-Glycero-3-phosphocholine + H2O -> Choline + Glycerol 3-phosphate + H+  (periplasm)

85. Glycerophosphodiester phosphodiesterase (Glycerophosphoserine), EC 3.1.4.46
   Glycerophosphoserine + H2O -> Glycerol 3-phosphate + H+ + L-Serine  (cytosol)
   Genes: NZ_CP022464_2_5137

86. Glycerophosphodiester phosphodiesterase (Glycerophosphoinositol), EC 3.1.4.44
   Sn-Glycero-3-phospho-1-inositol + H2O -> Glycerol 3-phosphate + H+ + Myo-Inositol  (cytosol)
   Genes: NZ_CP022464_2_5137

87. Lysophospholipase L2 (2-acylglycerophosphoethanolamine, n-C14:0)
   2-Acyl-sn-glycero-3-phosphoethanolamine (n-C14:0) + H2O -> Sn-Glycero-3-phosphoethanolamine + H+ + Tetradecanoate (n-C14:0)  (cytosol)

88. Glycerophosphodiester phosphodiesterase (Glycerophosphoethanolamine), EC 3.1.4.46
   Sn-Glycero-3-phosphoethanolamine + H2O -> Ethanolamine + Glycerol 3-phosphate + H+  (cytosol)
   Genes: NZ_CP022464_2_429 or NZ_CP022464_2_5137

89. Lysophospholipase L2 (2-acylglycerophosphoethanolamine, n-C16:1)
   2-Acyl-sn-glycero-3-phosphoethanolamine (n-C16:1) + H2O -> Sn-Glycero-3-phosphoethanolamine + H+ + Hexadecenoate (n-C16:1)  (cytosol)

90. Lysophospholipase L2 (2-acylglycerophosphoglycerol, n-C14:1)
   2-Acyl-sn-glycero-3-phosphoglycerol (n-C14:1) + H2O -> Glycerophosphoglycerol + H+ + Tetradecenoate (n-C14:1)  (cytosol)

91. Glycerophosphodiester phosphodiesterase (Glycerophosphoglycerol), EC 3.1.4.46
   Glycerophosphoglycerol + H2O -> Glycerol + Glycerol 3-phosphate + H+  (cytosol)
   Genes: NZ_CP022464_2_429 or NZ_CP022464_2_5137

92. Lysophospholipase L2 (2-acylglycerophosphoglycerol, n-C16:1)
   2-Acyl-sn-glycero-3-phosphoglycerol (n-C16:1) + H2O -> Glycerophosphoglycerol + H+ + Hexadecenoate (n-C16:1)  (cytosol)

93. Phosphatidate phosphatase (periplasmic, n-C16:0), EC 3.1.3.4
   H2O + 1,2-dihexadecanoyl-sn-glycerol 3-phosphate -> 1,2-Diacyl-sn-glycerol (dihexadecanoyl, n-C16:0) + Phosphate  (periplasm)
   Genes: NZ_CP022464_2_5170

94. Phosphatidylglycerol phosphate phosphatase (periplasm, n-C14:0), EC 3.1.3.27
   H2O + Phosphatidylglycerophosphate (didodecanoyl, n-C12:0) -> Phosphatidylglycerol (didodecanoyl, n-C12:0) + Phosphate  (periplasm)
   Genes: NZ_CP022464_2_5170

95. Cardiolipin synthase (periplasmic, n-C12:0)
   2 Phosphatidylglycerol (didodecanoyl, n-C12:0) <-> Cardiolipin (tetradodecanoyl, n-C12:0) + Glycerol  (periplasm)
   Genes: NZ_CP022464_2_3801

96. Cardiolipin hydrolase (periplasm, n-C12:0)
   Cardiolipin (tetradodecanoyl, n-C12:0) + H2O -> H+ + 1,2-didodecanoyl-sn-glycerol 3-phosphate + Phosphatidylglycerol (didodecanoyl, n-C12:0)  (periplasm)

97. Phosphatidate phosphatase (periplasmic, n-C12:0)
   H2O + 1,2-didodecanoyl-sn-glycerol 3-phosphate -> 1,2-Diacyl-sn-glycerol (didodecanoyl, n-C12:0) + Phosphate  (periplasm)
   Genes: NZ_CP022464_2_5170

98. Phospholipase A2 (phosphatidylglycerol, n-C12:0) (periplasm)
   H2O + Phosphatidylglycerol (didodecanoyl, n-C12:0) -> 1-Acyl-sn-glycero-3-phosphoglycerol (n-C12:0) + Dodecanoate (n-C12:0) + H+  (periplasm)

99. Lysophospholipase L1 (2-acylglycerophosphoglycerol, n-C12:0) (periplasm)
   1-Acyl-sn-glycero-3-phosphoglycerol (n-C12:0) + H2O -> Dodecanoate (n-C12:0) + Glycerophosphoglycerol + H+  (periplasm)

100. Cardiolipin synthase (periplasmic, n-C14:0)
   2 Phosphatidylglycerol (ditetradecanoyl, n-C14:0) <-> Cardiolipin (tetratetradecanoyl, n-C14:0) + Glycerol  (periplasm)
   Genes: NZ_CP022464_2_3801

101. Cardiolipin hydrolase (periplasm, n-C14:0)
   Cardiolipin (tetratetradecanoyl, n-C14:0) + H2O -> H+ + 1,2-ditetradecanoyl-sn-glycerol 3-phosphate + Phosphatidylglycerol (ditetradecanoyl, n-C14:0)  (periplasm)

102. Phosphatidate phosphatase (periplasmic, n-C14:0)
   H2O + 1,2-ditetradecanoyl-sn-glycerol 3-phosphate -> 1,2-Diacyl-sn-glycerol (ditetradecanoyl, n-C14:0) + Phosphate  (periplasm)
   Genes: NZ_CP022464_2_5170

103. Phospholipase A2 (phosphatidylglycerol, n-C14:0) (periplasm)
   H2O + Phosphatidylglycerol (ditetradecanoyl, n-C14:0) -> 1-Acyl-sn-glycero-3-phosphoglycerol (n-C14:0) + H+ + Tetradecanoate (n-C14:0)  (periplasm)

104. Lysophospholipase L1 (2-acylglycerophosphoglycerol, n-C14:0) (periplasm)
   1-Acyl-sn-glycero-3-phosphoglycerol (n-C14:0) + H2O -> Glycerophosphoglycerol + H+ + Tetradecanoate (n-C14:0)  (periplasm)

105. Cardiolipin synthase (periplasmic, n-C14:1)
   2 Phosphatidylglycerol (ditetradec-7-enoyl, n-C14:1) <-> Cardiolipin (tetratetradec-7-enoyl, n-C14:1) + Glycerol  (periplasm)
   Genes: NZ_CP022464_2_3801

106. Cardiolipin hydrolase (periplasm, n-C14:1)
   Cardiolipin (tetratetradec-7-enoyl, n-C14:1) + H2O -> H+ + 1,2-ditetradec-7-enoyl-sn-glycerol 3-phosphate + Phosphatidylglycerol (ditetradec-7-enoyl, n-C14:1)  (periplasm)

107. Phosphatidate phosphatase (periplasmic, n-C14:1)
   H2O + 1,2-ditetradec-7-enoyl-sn-glycerol 3-phosphate -> 1,2-Diacyl-sn-glycerol (ditetradec-7-enoyl, n-C14:1) + Phosphate  (periplasm)
   Genes: NZ_CP022464_2_5170

108. Phospholipase A1 (phosphatidylglycerol, n-C14:1) (periplasm)
   H2O + Phosphatidylglycerol (ditetradec-7-enoyl, n-C14:1) -> 2-Acyl-sn-glycero-3-phosphoglycerol (n-C14:1) + H+ + Tetradecenoate (n-C14:1)  (periplasm)

109. Cardiolipin synthase (periplasmic, n-C16:1)
   2 Phosphatidylglycerol (dihexadec-9-enoyl, n-C16:1) <-> Cardiolipin (tetrahexadec-9-enoyl, n-C16:1) + Glycerol  (periplasm)
   Genes: NZ_CP022464_2_3801

110. Cardiolipin hydrolase (periplasm, n-C16:1)
   Cardiolipin (tetrahexadec-9-enoyl, n-C16:1) + H2O -> H+ + 1,2-dihexadec-9-enoyl-sn-glycerol 3-phosphate + Phosphatidylglycerol (dihexadec-9-enoyl, n-C16:1)  (periplasm)

111. Phosphatidate phosphatase (periplasmic, n-C16:1)
   H2O + 1,2-dihexadec-9-enoyl-sn-glycerol 3-phosphate -> 1,2-Diacyl-sn-glycerol (dihexadec-9-enoyl, n-C16:1) + Phosphate  (periplasm)
   Genes: NZ_CP022464_2_5170

112. Phospholipase A1 (phosphatidylglycerol, n-C16:1) (periplasm)
   H2O + Phosphatidylglycerol (dihexadec-9-enoyl, n-C16:1) -> 2-Acyl-sn-glycero-3-phosphoglycerol (n-C16:1) + H+ + Hexadecenoate (n-C16:1)  (periplasm)

113. Cardiolipin synthase (periplasmic, n-C18:0)
   2 Phosphatidylglycerol (dioctadecanoyl, n-C18:0) <-> Cardiolipin (tetraoctadecanoyl, n-C18:0) + Glycerol  (periplasm)
   Genes: NZ_CP022464_2_3801

114. Cardiolipin hydrolase (periplasm, n-C18:0)
   Cardiolipin (tetraoctadecanoyl, n-C18:0) + H2O -> H+ + 1,2-dioctadecanoyl-sn-glycerol 3-phosphate + Phosphatidylglycerol (dioctadecanoyl, n-C18:0)  (periplasm)

115. Phosphatidate phosphatase (periplasmic, n-C18:0)
   H2O + 1,2-dioctadecanoyl-sn-glycerol 3-phosphate -> 1,2-Diacyl-sn-glycerol (dioctadecanoyl, n-C18:0) + Phosphate  (periplasm)
   Genes: NZ_CP022464_2_5170

116. Phospholipase A2 (phosphatidylglycerol, n-C18:0) (periplasm)
   H2O + Phosphatidylglycerol (dioctadecanoyl, n-C18:0) -> 1-Acyl-sn-glycero-3-phosphoglycerol (n-C18:0) + H+ + Octadecanoate (n-C18:0)  (periplasm)

117. Lysophospholipase L1 (2-acylglycerophosphoglycerol, n-C18:0) (periplasm)
   1-Acyl-sn-glycero-3-phosphoglycerol (n-C18:0) + H2O -> Glycerophosphoglycerol + H+ + Octadecanoate (n-C18:0)  (periplasm)

118. Cardiolipin synthase (periplasmic, n-C18:1)
   2 Phosphatidylglycerol (dioctadec-11-enoyl, n-C18:1) <-> Cardiolipin (tetraoctadec-11-enoyl, n-C18:1) + Glycerol  (periplasm)
   Genes: NZ_CP022464_2_3801

119. Cardiolipin hydrolase (periplasm, n-C18:1)
   Cardiolipin (tetraoctadec-11-enoyl, n-C18:1) + H2O -> H+ + 1,2-dioctadec-11-enoyl-sn-glycerol 3-phosphate + Phosphatidylglycerol (dioctadec-11-enoyl, n-C18:1)  (periplasm)

120. Phosphatidate phosphatase (periplasmic, n-C18:1)
   H2O + 1,2-dioctadec-11-enoyl-sn-glycerol 3-phosphate -> 1,2-Diacyl-sn-glycerol (dioctadec-11-enoyl, n-C18:1) + Phosphate  (periplasm)
   Genes: NZ_CP022464_2_5170

121. Phospholipase A2 (phosphatidylglycerol, n-C18:1) (periplasm)
   H2O + Phosphatidylglycerol (dioctadec-11-enoyl, n-C18:1) -> 1-Acyl-sn-glycero-3-phosphoglycerol (n-C18:1) + H+ + Octadecenoate (n-C18:1)  (periplasm)

122. Lysophospholipase L1 (2-acylglycerophosphoglycerol, n-C18:1) (periplasm)
   1-Acyl-sn-glycero-3-phosphoglycerol (n-C18:1) + H2O -> Glycerophosphoglycerol + H+ + Octadecenoate (n-C18:1)  (periplasm)

123. Phosphatidylglycerol phosphate phosphatase (periplasm, n-C14:0)
   H2O + Phosphatidylglycerophosphate (ditetradecanoyl, n-C14:0) -> Phosphatidylglycerol (ditetradecanoyl, n-C14:0) + Phosphate  (periplasm)
   Genes: NZ_CP022464_2_5170

124. Phosphatidylglycerol phosphate phosphatase (periplasm, n-C14:1)
   H2O + Phosphatidylglycerophosphate (ditetradec-7-enoyl, n-C14:1) -> Phosphatidylglycerol (ditetradec-7-enoyl, n-C14:1) + Phosphate  (periplasm)
   Genes: NZ_CP022464_2_5170

125. Phosphatidylglycerol phosphate phosphatase (periplasm, n-C16:0), EC 3.1.3.27
   H2O + Phosphatidylglycerophosphate (dihexadecanoyl, n-C16:0) -> Phosphatidylglycerol (dihexadecanoyl, n-C16:0) + Phosphate  (periplasm)
   Genes: NZ_CP022464_2_5170

126. Phospholipase A2 (phosphatidylglycerol, n-C16:0) (periplasm)
   H2O + Phosphatidylglycerol (dihexadecanoyl, n-C16:0) -> 1-Acyl-sn-glycero-3-phosphoglycerol (n-C16:0) + H+ + Hexadecanoate (n-C16:0)  (periplasm)

127. Lysophospholipase L1 (2-acylglycerophosphoglycerol, n-C16:0) (periplasm)
   1-Acyl-sn-glycero-3-phosphoglycerol (n-C16:0) + H2O -> Glycerophosphoglycerol + H+ + Hexadecanoate (n-C16:0)  (periplasm)

128. Phosphatidylglycerol phosphate phosphatase (periplasm, n-C16:1), EC 3.1.3.27
   H2O + Phosphatidylglycerophosphate (dihexadec-9-enoyl, n-C16:1) -> Phosphatidylglycerol (dihexadec-9-enoyl, n-C16:1) + Phosphate  (periplasm)
   Genes: NZ_CP022464_2_5170

129. Phosphatidylglycerol phosphate phosphatase (periplasm, n-C18:0), EC 3.1.3.27
   H2O + Phosphatidylglycerophosphate (dioctadecanoyl, n-C18:0) -> Phosphatidylglycerol (dioctadecanoyl, n-C18:0) + Phosphate  (periplasm)
   Genes: NZ_CP022464_2_5170

130. Phosphatidylglycerol phosphate phosphatase (periplasm, n-C18:1), EC 3.1.3.27
   H2O + Phosphatidylglycerophosphate (dioctadec-11-enoyl, n-C18:1) -> Phosphatidylglycerol (dioctadec-11-enoyl, n-C18:1) + Phosphate  (periplasm)
   Genes: NZ_CP022464_2_5170

131. Phospholipase A1 (phosphatidylethanolamine, n-C14:0) (periplasm)
   H2O + Phosphatidylethanolamine (ditetradecanoyl, n-C14:0) -> 2-Acyl-sn-glycero-3-phosphoethanolamine (n-C14:0) + H+ + Tetradecanoate (n-C14:0)  (periplasm)

132. Phospholipase A1 (phosphatidylethanolamine, n-C14:1) (periplasm)
   H2O + Phosphatidylethanolamine (ditetradec-7-enoyl, n-C14:1) -> 2-Acyl-sn-glycero-3-phosphoethanolamine (n-C14:1) + H+ + Tetradecenoate (n-C14:1)  (periplasm)

133. Phospholipase A1 (phosphatidylethanolamine, n-C16:0) (periplasm), EC 3.1.1.32
   H2O + Phosphatidylethanolamine (dihexadecanoyl, n-C16:0) -> 2-Acyl-sn-glycero-3-phosphoethanolamine (n-C16:0) + H+ + Hexadecanoate (n-C16:0)  (periplasm)

134. Phospholipase A1 (phosphatidylethanolamine, n-C16:1) (periplasm)
   H2O + Phosphatidylethanolamine (dihexadec-9enoyl, n-C16:1) -> 2-Acyl-sn-glycero-3-phosphoethanolamine (n-C16:1) + H+ + Hexadecenoate (n-C16:1)  (periplasm)

135. Phospholipase A1 (phosphatidylethanolamine, n-C18:0) (periplasm), EC 3.1.1.32
   H2O + Phosphatidylethanolamine (dioctadecanoyl, n-C18:0) -> 2-Acyl-sn-glycero-3-phosphoethanolamine (n-C18:0) + H+ + Octadecanoate (n-C18:0)  (periplasm)

136. Phospholipase A1 (phosphatidylethanolamine, n-C18:1) (periplasm)
   H2O + Phosphatidylethanolamine (dioctadec-11-enoyl, n-C18:1) -> 2-Acyl-sn-glycero-3-phosphoethanolamine (n-C18:1) + H+ + Octadecenoate (n-C18:1)  (periplasm)

137. Phospholipase A2 (phosphatidylethanolamine, n-C12:0) (periplasm)
   H2O + Phosphatidylethanolamine (didodecanoyl, n-C12:0) -> 1-Acyl-sn-glycero-3-phosphoethanolamine (n-C12:0) + Dodecanoate (n-C12:0) + H+  (periplasm)

138. Lysophospholipase L1 (2-acylglycerophosphoethanolamine, n-C12:0) (periplasm)
   1-Acyl-sn-glycero-3-phosphoethanolamine (n-C12:0) + H2O -> Dodecanoate (n-C12:0) + Sn-Glycero-3-phosphoethanolamine + H+  (periplasm)

Genes: NZ_CP022464_2_3894, NZ_CP022464_2_63, NZ_CP022464_2_10, NZ_CP022464_2_5546, NZ_CP022464_2_356, NZ_CP022464_2_2717, NZ_CP022464_2_2250, NZ_CP022464_2_3801, NZ_CP022464_2_1372, NZ_CP022464_2_2135, NZ_CP022464_2_3147, NZ_CP022464_2_3032, NZ_CP022464_2_2055, NZ_CP022464_2_2718, NZ_CP022464_2_429, NZ_CP022464_2_5137, NZ_CP022464_2_5170, NZ_CP022464_2_2734, NZ_CP022464_2_769, NZ_CP022464_2_1203